Alanine, aspartate and glutamate metabolism in Firmicutes bacterium CAG:227
Subsystem of 1263010.0 (lanl/friendlyNets), a genome-scale metabolic model of Firmicutes bacterium CAG:227. It holds 14 reactions and 23 genes.
The model file names no subsystems; reactions are grouped by the subsystem or pathway that their identifiers have in BiGG, VMH, KEGG or MetaCyc, so a group may be only a fragment of its pathway.

1. L-Aspartic acid:oxygen oxidoreductase (deaminating) (rxn00262_c0), EC 1.4.3.16, 1.4.3.2
   O2 + H2O + L-Aspartate → NH3 + H2O2 + Oxaloacetate  (cytosol)
   Genes: CDC91655.1 or CDC91457.1

2. L-Aspartate:2-oxoglutarate aminotransferase (rxn00260_c0), EC 2.6.1.1
   2-Oxoglutarate + L-Aspartate ⇌ L-Glutamate + Oxaloacetate  (cytosol)
   Genes: CDC91800.1 or CDC91980.1 or CDC92038.1 or CDC91980.1

3. L-Alanine:2-oxoglutarate aminotransferase (rxn00191_c0), EC 2.6.1.2
   2-Oxoglutarate + L-Alanine ⇌ Pyruvate + L-Glutamate  (cytosol)
   Genes: CDC93452.1

4. L-glutamine:D-fructose-6-phosphate isomerase (deaminating) (rxn00555_c0), EC 2.6.1.16
   L-Glutamine + D-fructose-6-phosphate ⇌ L-Glutamate + D-Glucosamine phosphate  (cytosol)
   Genes: CDC92897.1

5. L-Glutamate:NAD+ oxidoreductase (deaminating) (rxn00182_c0), EC 1.4.1.2, 1.4.1.3, 1.4.1.4
   H2O + NAD + L-Glutamate ⇌ NADH + NH3 + 2-Oxoglutarate + H+  (cytosol)
   Genes: CDC92149.1

6. L-Glutamate:NADP+ oxidoreductase (deaminating) (rxn00184_c0), EC 1.4.1.3, 1.4.1.4
   H2O + NADP + L-Glutamate ⇌ NADPH + NH3 + 2-Oxoglutarate + H+  (cytosol)
   Genes: CDC92149.1 or CDC92692.1 or CDC94765.1 or CDC94764.1 or CDC92901.1

7. L-Glutamate:NADP+ oxidoreductase (transaminating) (rxn00085_c0), EC 1.4.1.13
   NADP + 2 L-Glutamate ⇌ NADPH + 2-Oxoglutarate + L-Glutamine + H+  (cytosol)
   Genes: CDC94765.1 and (CDC94764.1 or CDC92901.1)

8. L-aspartate:L-glutamine amido-ligase (AMP-forming) (rxn00416_c0), EC 6.3.5.4
   L-Glutamine + H2O + ATP + L-Aspartate → L-Asparagine + PPi + AMP + L-Glutamate + 2 H+  (cytosol)
   Genes: CDC91368.1

9. L-Glutamate:ammonia ligase (ADP-forming) (rxn00187_c0), EC 6.3.1.2
   ATP + NH3 + L-Glutamate → ADP + Phosphate + L-Glutamine + H+  (cytosol)
   Genes: CDC94761.1 or CDC91703.1 or CDC94756.1

10. L-Glutamine amidohydrolase (rxn00189_c0), EC 3.5.1.2, 3.5.1.38, 6.3.5.4
   H2O + L-Glutamine → NH3 + L-Glutamate  (cytosol)
   Genes: CDC91602.1 or CDC91601.1 or CDC92001.1

11. L-Aspartate:ammonia ligase (AMP-forming) (rxn00340_c0), EC 6.3.1.1, 6.3.5.4
   ATP + NH3 + L-Aspartate → PPi + AMP + 2 H+ + L-Asparagine  (cytosol)
   Genes: CDC92854.1

12. Carbon-dioxide:ammonia ligase (ADP-forming,carbamate-phosphorylating) (rxn00113_c0), EC 6.3.4.16, 6.3.4.16-
   H2O + 2 ATP + CO2 + NH3 → Carbamoylphosphate + 2 ADP + Phosphate + 3 H+  (cytosol)
   Genes: CDC94762.1

13. L-Citrulline:L-aspartate ligase (AMP-forming) (rxn01434_c0), EC 6.3.4.5
   Citrulline + ATP + L-Aspartate → PPi + AMP + 2 H+ + L-Argininosuccinate  (cytosol)
   Genes: CDC94035.1

14. 2-(Nomega-L-arginino)succinate arginine-lyase (fumarate-forming) (rxn00802_c0), EC 4.3.2.1
   L-Argininosuccinate ⇌ L-Arginine + Fumarate  (cytosol)
   Genes: CDC91403.1